NT5020 (franciscozorrilla/melanie_screen_GEMs): Fatty Acid Metabolism
Organism: an organism or community that the file does not name
4 reactions.
The model file names no subsystems; reactions are grouped by the subsystem or pathway that their identifiers have in BiGG, VMH, KEGG or MetaCyc, so a group may be only a fragment of its pathway.

1. FAO10
   ATP + 9 CoA + 7 FAD + 8 H2O + 8 NAD+ + Octadecenoate (n-C18:1) → 9 Acetyl-CoA + AMP + 7 FADH2 + 8 H+ + 8 NADH + Diphosphate  (cytosol)

2. PLIPA1E160, EC 3.1.1.32
   H2O + Phosphatidylethanolamine (dihexadecanoyl, n-C16:0) → 2-Acyl-sn-glycero-3-phosphoethanolamine (n-C16:0) + H+ + Hexadecanoate (n-C16:0)  (cytosol)

3. PLIPA1E180, EC 3.1.1.32
   H2O + Phosphatidylethanolamine (dioctadecanoyl, n-C18:0) → 2-Acyl-sn-glycero-3-phosphoethanolamine (n-C18:0) + H+ + Octadecanoate (n-C18:0)  (cytosol)

4. Fatty acid oxidation (octadecanoate) (FAO3)
   ATP + 9 CoA + 8 FAD + 8 H2O + 8 NAD+ + Octadecanoate (n-C18:0) → 9 Acetyl-CoA + AMP + 8 FADH2 + 8 H+ + 8 NADH + Diphosphate  (cytosol)